ubiquinol-7 biosynthesis (eukaryotic) in Diaphorobacter nitroreducens
Subsystem of Diaphorobacter-nitroreducens (paromita98/RECONSTRUCTION-OF-GENOME-SCALE-METABOLIC-MODEL), a genome-scale metabolic model of Diaphorobacter nitroreducens. It holds 13 reactions and 4 genes.

1. S-adenosyl-L-methionine:3-hexaprenyl-4,5-dihydroxylate O-methyltransferase, EC 2.1.1.114
   S-Adenosyl-L-methionine + 3-Hexaprenyl-4,5-dihydroxybenzoate <-> H+ + S-Adenosyl-homocysteine + 3-Hexaprenyl-4-hydroxy-5-methoxybenzoate  (cytosol)
   Genes: NZ_CP016278_1_1543076_1542372
   KEGG R04711; MetaNetX MNXR94862

2. S-adenosyl-L-methionine:2-nonaprenyl-3-methyl-5-hydroxy-6-methoxy-1,4-benzoquinone 3-O-methyltransferase, EC 2.1.1.64
   S-Adenosyl-L-methionine + 3-Demethylubiquinone-9 <-> S-Adenosyl-homocysteine + Ubiquinone-9  (cytosol)
   Genes: NZ_CP016278_1_1543061_1542366
   KEGG R07235; MetaNetX MNXR110921

3. 5-demethylubiquinone-8 methyltransferase, EC 2.1.1.64
   S-Adenosyl-L-methionine + 2-Octaprenyl-3-methyl-5-hydroxy-6-methoxy-1,4-benzoquinol <-> H+ + S-Adenosyl-homocysteine + Ubiquinol-8  (cytosol)
   Genes: NZ_CP016278_1_1543061_1542366
   MetaNetX MNXR97527

4. 3-demethylubiquinone-9 3-o-methyltransferase, EC 2.1.1.64
   S-Adenosyl-L-methionine + 2-Octaprenyl-3-methyl-5-hydroxy-6-methoxy-1,4-benzoquinone <-> H+ + S-Adenosyl-homocysteine + Ubiquinone-8  (cytosol)
   Genes: NZ_CP016278_1_1543061_1542366
   KEGG R05614; MetaNetX MNXR109714

5. S-adenosyl-L-methionine:2-hexaprenyl-3-methyl-5-hydroxy-6-methoxy-1,4-benzoquinone 3-O-methyltransferase, EC 2.1.1.114
   S-Adenosyl-L-methionine + 2-Hexaprenyl-3-methyl-5-hydroxy-6-methoxy-1,4-benzoquinone <-> S-Adenosyl-homocysteine + Ubiquinone-6  (cytosol)
   Genes: NZ_CP016278_1_1543076_1542372
   KEGG R02175; MetaNetX MNXR107349

6. S-adenosyl-L-methionine:3-Polyprenyl-4,5-dihydroxylate5-O-methyltransferase, EC 2.1.1.114
   S-Adenosyl-L-methionine + 3-Polyprenyl-4,5-dihydroxybenzoate <-> H+ + S-Adenosyl-homocysteine + 3-Polyprenyl-4-hydroxy-5-methoxybenzoate  (cytosol)
   Genes: NZ_CP016278_1_1543076_1542372

7. R08781, EC 2.1.1.64
   S-Adenosyl-L-methionine + 2-Polyprenyl-3-methyl-5-hydroxy-6-methoxy-1,4-benzoquinone <-> H+ + S-Adenosyl-homocysteine + Q  (cytosol)
   Genes: NZ_CP016278_1_1543061_1542366

8. rxn03391, EC 2.1.1.201
   S-Adenosyl-L-methionine + 2-Hexaprenyl-6-methoxy-1,4-benzoquinone -> H+ + S-Adenosyl-homocysteine + 2-Hexaprenyl-3-methyl-6-methoxy-1,4-benzoquinone  (cytosol)
   Genes: NZ_CP016278_1_2344291_2343566
   KEGG R04983; MetaNetX MNXR109269

9. rxn03397_c0, EC 2.1.1.201
   S-Adenosyl-L-methionine + 2-Octaprenyl-6-methoxy-1,4-benzoquinone -> H+ + S-Adenosyl-homocysteine + 2-Octaprenyl-3-methyl-6-methoxy-1,4-benzoquinone  (cytosol)
   Genes: NZ_CP016278_1_2344291_2343566
   KEGG R04990; MetaNetX MNXR105158

10. rxn03894, EC 2.5.1.39
   4-Hydroxybenzoate + all-trans-Hexaprenyl diphosphate -> PPi + H+ + 3-Hexaprenyl-4-hydroxybenzoate  (cytosol)
   Genes: NZ_CP016278_1_2859521_2858607
   KEGG R05616; MetaNetX MNXR100569

11. solanesyl-diphosphate:4-hydroxybenzoate nonaprenyltransferase, EC 2.5.1.39
   4-Hydroxybenzoate + Solanesyl diphosphate -> PPi + H+ + Nonaprenyl-4-hydroxybenzoate  (cytosol)
   Genes: NZ_CP016278_1_2859521_2858607
   KEGG R07273; MetaNetX MNXR110956

12. 2-Octaprenyl-6-methoxy-benzoquinol methylase, EC 2.1.1.201
   S-Adenosyl-L-methionine + 2-Octaprenyl-6-methoxy-1,4-benzoquinol -> H+ + S-Adenosyl-homocysteine + 2-Octaprenyl3-methyl-6-methoxy- 1,4-benzoquinol  (cytosol)
   Genes: NZ_CP016278_1_2344291_2343566

13. R08774, EC 2.1.1.201
   S-Adenosyl-L-methionine + 2-Polyprenyl-6-methoxy-1,4-benzoquinone -> H+ + S-Adenosyl-homocysteine + 2-Polyprenyl-3-methyl-6-methoxy-1,4-benzoquinone  (cytosol)
   Genes: NZ_CP016278_1_2344291_2343566